Thiamine metabolism in Escherichia coli p0305293 7
Subsystem of AGORA2 Escherichia coli p0305293 7, a genome-scale metabolic model of Escherichia coli p0305293 7, version 2.01. It holds 14 reactions and 14 genes.

reaction | equation | compartment | EC | gene rule | PMID
4-amino-5-hydroxymethyl-2-methylpyrimidine synthetase | 5-amino-1-(5-phospho-D-ribosyl)imidazole + H2O -> 4-Amino-5-hydroxymethyl-2-methylpyrimidine + glycolaldehyde + 0.5 O2 + phosphate | cytosol | - | ECP03052937_RS23645 | -
hydroxymethylpyrimidine kinase (ATP) | 4-Amino-5-hydroxymethyl-2-methylpyrimidine + ATP -> 4-Amino-2-methyl-5-phosphomethylpyrimidine + ADP + H+ | cytosol | 2.7.1.49 | ECP03052937_RS13320 | -
phosphomethylpyrimidine kinase | 4-Amino-2-methyl-5-phosphomethylpyrimidine + ATP -> 2-Methyl-4-amino-5-hydroxymethylpyrimidine diphosphate + ADP | cytosol | 2.7.4.7 | 1116095.3.2630_18.peg | -
thiamine-phosphate diphosphorylase | 2-Methyl-4-amino-5-hydroxymethylpyrimidine diphosphate + 4-Methyl-5-(2-phosphoethyl)-thiazole + H+ -> Diphosphate + Thiamin monophosphate | cytosol | 2.5.1.3 | ECP03052937_RS23640 | -
Thiamin Phosphatase | H2O + Thiamin monophosphate -> phosphate + Thiamin | cytosol | 3.1.3.1, 3.1.3.100, 3.1.3.2 | - | -
thiamine kinase | ATP + Thiamin -> ADP + H+ + Thiamin monophosphate | cytosol | 2.7.1.89 | ECP03052937_RS07725 | -
thiamine-phosphate kinase | ATP + Thiamin monophosphate -> ADP + Thiamine diphosphate | cytosol | 2.7.4.16 | ECP03052937_RS03720 | -
Thiamine-phosphate diphosphorylase | 2-Methyl-4-amino-5-hydroxymethylpyrimidine diphosphate + 4-Methyl-5-[2-(phosphonooxy)ethyl]-1,3-thiazole-2-carboxylate + 2 H+ <-> CO2 + Diphosphate + Thiamin monophosphate | cytosol | - | 1116095.3.4647_5.peg | -
4-amino-2-methyl-5-phosphomethylpyrimidine synthetase | 5-amino-1-(5-phospho-D-ribosyl)imidazole + H2O + NAD+ -> 4-Amino-2-methyl-5-phosphomethylpyrimidine + 2 Formate + 3 H+ + NADH | cytosol | - | - | -
4-amino-2-methyl-5-phosphomethylpyrimidine synthetase | 5-amino-1-(5-phospho-D-ribosyl)imidazole + S-Adenosyl-L-methionine -> 4-Amino-2-methyl-5-phosphomethylpyrimidine + carbon monoxide + 5-Deoxyadenosine + Formate + 2 H+ + L-methionine | cytosol | - | 1116095.3.4648_16.peg | -
hydroxyethylthiazole kinase | 4-Methyl-5-(2-hydroxyethyl)-thiazole + ATP -> 4-Methyl-5-(2-phosphoethyl)-thiazole + ADP + H+ | cytosol | 2.7.1.50 | ECP03052937_RS13325 | -
tRNA uracil 4-sulfurtransferase | Adenylyl-[ThiS protein] + S-sulfanylcysteine-[IscS protein] + NADPH <-> AMP + HS-[IscS protein] + NADP+ + Thiocarboxy-[ThiS protein] | cytosol | - | 1116095.3.725_21.peg | -
Thiazole synthase | 1-deoxy-D-xylulose 5-phosphate + Iminoglycine + Thiocarboxy-[ThiS protein] <-> 2-[(2R,5Z)-2-Carboxy-4-methylthiazol-5(2H)-ylidene]ethyl phosphate + 2 H2O + H+ + [ThiS protein] | cytosol | - | 1116095.3.4644.peg | -
thiazole phosphate synthesis | ATP + L-cysteine + 1-deoxy-D-xylulose 5-phosphate + L-tyrosine -> 4-Hydroxy-benzyl alcohol + 4-Methyl-5-(2-phosphoethyl)-thiazole + L-alanine + AMP + CO2 + H2O + H+ + Diphosphate | cytosol | - | ECP03052937_RS23635 and ECP03052937_RS23625 and unknown genes and ECP03052937_RS23630 | -